# Cationic antimicrobial peptide (CAMP) resistance - Burkholderia gladioli BSR3
KEGG pathway bgd01503
Organism: Burkholderia gladioli BSR3 (Prokaryotes > Bacteria > Betaproteobacteria > Burkholderia)
The steps and any description are KEGG's general ones. This genome's genes are matched to them by orthology.
Only part of this genome's gene assignments is listed here.
Class: Human Diseases > Drug resistance: antimicrobial

[Interactions and regulation (reference wiring, genes placed by orthology)]
bgla_1g33060 [acrA] group (bgla_1g33060 [acrA], bgla_2g03660 [acrA], bgla_2g04770 [acrA], bgla_2g14650 [acrA], bgla_2g17500 [acrA]) binds bgla_1g33050 [acrB] group (bgla_1g33050 [acrB], bgla_2g03670 [acrB], bgla_2g04780 [acrB], bgla_2g17490 [acrB]).
The complex of bgla_1g33060 [acrA] group + bgla_1g33050 [acrB] group binds bgla_2g16360 [tolC].
bgla_1g25560 [lpxA] activates KDO2-lipid A.

[Genes]
bgla_1g25560: UDP-N-acetylglucosamine acyltransferase [K00677; EC 2.3.1.129]
bgla_1g21930: cell wall hydrolase/autolysin [K01448; EC 3.5.1.28]
bgla_1g32710: N-acetylmuramoyl-L-alanine amidase [K01448; EC 3.5.1.28]
bgla_1g33060: Efflux transporter, RND family, MFP subunit [K03585]
bgla_2g03660: putative RND multidrug efflux membrane fusion protein MexA precursor [K03585]
bgla_2g04770: Efflux transporter, RND family, MFP subunit [K03585]
bgla_2g14650: efflux transporter, RND family, MFP subunit [K03585]
bgla_2g17500: RND efflux system membrane fusion protein [K03585]
bgla_2g16360: outer membrane efflux protein [K12340]
bgla_1g22030: hypothetical protein [K14205; EC 2.3.2.3]
bgla_1g33050: Transporter, hydrophobe/amphiphile efflux-1 family protein [K18138]
bgla_2g03670: transporter, hydrophobe/amphiphile efflux-1 family [K18138]
bgla_2g04780: hydrophobe/amphiphile efflux-1 family protein [K18138]
bgla_2g17490: RND family hydrophobe/amphiphile efflux pump [K18138]
